One subsystem of GCA_000024945.1 (dienerlab/2026_strain_course), a genome-scale metabolic model of an organism or community that the file does not name: 6 reactions and 2 genes.

1. 1,2-Ethanediol:NAD+ oxidoreductase, EC 1.1.1.77
   NAD + 1,2-Ethanediol ⇌ H+ + NADH + Glycolaldehyde  (cytosol)
   Genes: CP001820_1_1774

2. glycolaldehyde:NAD+ oxidoreductase, EC 1.2.1.21
   H2O + NAD + Glycolaldehyde ⇌ 2 H+ + NADH + Glycolate  (cytosol)
   Genes: CP001820_1_1384

3. Propane-1,2-diol:NAD+ oxidoreductase, EC 1.1.1.77
   NAD + 1,2-Propanediol ⇌ H+ + NADH + L-Lactaldehyde  (cytosol)
   Genes: CP001820_1_1774

4. (S)-lactaldehyde:NAD+ oxidoreductase, EC 1.2.1.21
   H2O + NAD + L-Lactaldehyde → 2 H+ + NADH + L-Lactate  (cytosol)
   Genes: CP001820_1_1384

5. (S)-Propane-1,2-diol:NAD+ oxidoreductase, EC 1.1.1.77
   NAD + (2S)-propane-1,2-diol ⇌ H+ + NADH + L-Lactaldehyde  (cytosol)
   Genes: CP001820_1_1774

6. (R)-Propane-1,2-diol:NAD+ oxidoreductase, EC 1.1.1.77
   NAD + (R)-1,2-Propanediol ⇌ H+ + NADH + D-Lactaldehyde  (cytosol)
   Genes: CP001820_1_1774

Subsystem: ethylene glycol degradation